A KEGG organism pathway
Organism: Faecalibacterium taiwanense (Prokaryotes > Bacteria > Clostridia > Faecalibacterium)
Genes are placed on KEGG's reference pathway by orthology. The organism may not use every step.
Only part of this genome's gene assignments is listed here.

Reaction sequence 1 (genes listed for only part of it)
(1) Acetyl-[acyl-carrier protein] + Malonyl-[acyl-carrier protein] => Acetoacetyl-[acp]. Acetyl-[acyl-carrier protein] + Malonyl-[acyl-carrier protein] <=> Acetoacetyl-[acp] + CO2 + Acyl-carrier protein (R04355, EC 2.3.1.179). Catalysed by 3-oxoacyl-[acyl-carrier-protein] synthase II: fabF (PXT33_006220).
(2) Acetoacetyl-[acp] => (3R)-3-Hydroxybutanoyl-[acyl-carrier protein]. (3R)-3-Hydroxybutanoyl-[acyl-carrier protein] + NADP+ <=> Acetoacetyl-[acp] + NADPH + H+ (R04533, EC 1.1.1.100). Catalysed by 3-oxoacyl-[acyl-carrier protein] reductase: fabG (PXT33_006225), fabG (PXT33_013900).
(3) (3R)-3-Hydroxybutanoyl-[acyl-carrier protein] => But-2-enoyl-[acyl-carrier protein]. (3R)-3-Hydroxybutanoyl-[acyl-carrier protein] <=> But-2-enoyl-[acyl-carrier protein] + H2O (R04428, EC 4.2.1.59). Catalysed by 3-hydroxyacyl-[acyl-carrier-protein] dehydratase: fabZ (PXT33_006215).
(4) But-2-enoyl-[acyl-carrier protein] => Butyryl-[acp]. Reaction R04429 or R04430.
(5) Butyryl-[acp] + Malonyl-[acyl-carrier protein] => 3-Oxohexanoyl-[acp]. Butyryl-[acp] + Malonyl-[acyl-carrier protein] <=> 3-Oxohexanoyl-[acp] + CO2 + Acyl-carrier protein (R04952, EC 2.3.1.179). Catalysed by 3-oxoacyl-[acyl-carrier-protein] synthase II: fabF.
(6) 3-Oxohexanoyl-[acp] => (3R)-3-Hydroxyhexanoyl-[acyl-carrier protein]. (3R)-3-Hydroxyhexanoyl-[acyl-carrier protein] + NADP+ <=> 3-Oxohexanoyl-[acp] + NADPH + H+ (R04953, EC 1.1.1.100). Catalysed by 3-oxoacyl-[acyl-carrier protein] reductase: fabG.
(7) (3R)-3-Hydroxyhexanoyl-[acyl-carrier protein] => trans-Hex-2-enoyl-[acp]. (3R)-3-Hydroxyhexanoyl-[acyl-carrier protein] <=> trans-Hex-2-enoyl-[acp] + H2O (R04954, EC 4.2.1.59). Catalysed by 3-hydroxyacyl-[acyl-carrier-protein] dehydratase: fabZ.
(8) trans-Hex-2-enoyl-[acp] => Hexanoyl-[acp]. Reaction R04955 or R04956.
(9) Hexanoyl-[acp] + Malonyl-[acyl-carrier protein] => 3-Oxooctanoyl-[acp]. Hexanoyl-[acp] + Malonyl-[acyl-carrier protein] <=> 3-Oxooctanoyl-[acp] + CO2 + Acyl-carrier protein (R04957, EC 2.3.1.179). Catalysed by 3-oxoacyl-[acyl-carrier-protein] synthase II: fabF.
(10) 3-Oxooctanoyl-[acp] => (3R)-3-Hydroxyoctanoyl-[acyl-carrier protein]. (3R)-3-Hydroxyoctanoyl-[acyl-carrier protein] + NADP+ <=> 3-Oxooctanoyl-[acp] + NADPH + H+ (R04536, EC 1.1.1.100). Catalysed by 3-oxoacyl-[acyl-carrier protein] reductase: fabG.
(11) (3R)-3-Hydroxyoctanoyl-[acyl-carrier protein] => trans-Oct-2-enoyl-[acp]. (3R)-3-Hydroxyoctanoyl-[acyl-carrier protein] <=> trans-Oct-2-enoyl-[acp] + H2O (R04537, EC 4.2.1.59). Catalysed by 3-hydroxyacyl-[acyl-carrier-protein] dehydratase: fabZ.
(12) trans-Oct-2-enoyl-[acp] => Octanoyl-[acp]. Reaction R04958 or R04959.
(13) Octanoyl-[acp] + Malonyl-[acyl-carrier protein] => 3-Oxodecanoyl-[acp]. Octanoyl-[acp] + Malonyl-[acyl-carrier protein] <=> 3-Oxodecanoyl-[acp] + CO2 + Acyl-carrier protein (R04960, EC 2.3.1.179). Catalysed by 3-oxoacyl-[acyl-carrier-protein] synthase II: fabF.
(14) 3-Oxodecanoyl-[acp] => (3R)-3-Hydroxydecanoyl-[acyl-carrier protein]. (3R)-3-Hydroxydecanoyl-[acyl-carrier protein] + NADP+ <=> 3-Oxodecanoyl-[acp] + NADPH (R04534, EC 1.1.1.100). Catalysed by 3-oxoacyl-[acyl-carrier protein] reductase: fabG.
(15) (3R)-3-Hydroxydecanoyl-[acyl-carrier protein] => trans-Dec-2-enoyl-[acp]. (3R)-3-Hydroxydecanoyl-[acyl-carrier protein] <=> trans-Dec-2-enoyl-[acp] + H2O (R04535, EC 4.2.1.59). Catalysed by 3-hydroxyacyl-[acyl-carrier-protein] dehydratase: fabZ.
(16) trans-Dec-2-enoyl-[acp] => Decanoyl-[acp]. Reaction R04961 or R04962.
(17) Decanoyl-[acp] + Malonyl-[acyl-carrier protein] => 3-Oxododecanoyl-[acp]. Decanoyl-[acp] + Malonyl-[acyl-carrier protein] <=> 3-Oxododecanoyl-[acp] + CO2 + Acyl-carrier protein (R04963, EC 2.3.1.179). Catalysed by 3-oxoacyl-[acyl-carrier-protein] synthase II: fabF.
(18) 3-Oxododecanoyl-[acp] => (3R)-3-Hydroxydodecanoyl-[acyl-carrier protein]. (3R)-3-Hydroxydodecanoyl-[acyl-carrier protein] + NADP+ <=> 3-Oxododecanoyl-[acp] + NADPH + H+ (R04964, EC 1.1.1.100). Catalysed by 3-oxoacyl-[acyl-carrier protein] reductase: fabG.
(19) (3R)-3-Hydroxydodecanoyl-[acyl-carrier protein] => trans-Dodec-2-enoyl-[acp]. (3R)-3-Hydroxydodecanoyl-[acyl-carrier protein] <=> trans-Dodec-2-enoyl-[acp] + H2O (R04965, EC 4.2.1.59). Catalysed by 3-hydroxyacyl-[acyl-carrier-protein] dehydratase: fabZ.
(20) trans-Dodec-2-enoyl-[acp] => Dodecanoyl-[acyl-carrier protein]. Reaction R04724 or R04725.
(21) Dodecanoyl-[acyl-carrier protein] + Malonyl-[acyl-carrier protein] => 3-Oxotetradecanoyl-[acp]. Dodecanoyl-[acyl-carrier protein] + Malonyl-[acyl-carrier protein] <=> 3-Oxotetradecanoyl-[acp] + CO2 + Acyl-carrier protein (R04726, EC 2.3.1.179). Catalysed by 3-oxoacyl-[acyl-carrier-protein] synthase II: fabF.
(22) 3-Oxotetradecanoyl-[acp] => (3R)-3-Hydroxytetradecanoyl-[acyl-carrier protein]. (3R)-3-Hydroxytetradecanoyl-[acyl-carrier protein] + NADP+ <=> 3-Oxotetradecanoyl-[acp] + NADPH + H+ (R04566, EC 1.1.1.100). Catalysed by 3-oxoacyl-[acyl-carrier protein] reductase: fabG.
(23) (3R)-3-Hydroxytetradecanoyl-[acyl-carrier protein] => trans-Tetradec-2-enoyl-[acp]. (3R)-3-Hydroxytetradecanoyl-[acyl-carrier protein] <=> trans-Tetradec-2-enoyl-[acp] + H2O (R04568, EC 4.2.1.59). Catalysed by 3-hydroxyacyl-[acyl-carrier-protein] dehydratase: fabZ.
(24) trans-Tetradec-2-enoyl-[acp] => Tetradecanoyl-[acp]. Reaction R04966 or R04967.
(25) Tetradecanoyl-[acp] + Malonyl-[acyl-carrier protein] => 3-Oxohexadecanoyl-[acp]. Tetradecanoyl-[acp] + Malonyl-[acyl-carrier protein] <=> 3-Oxohexadecanoyl-[acp] + CO2 + Acyl-carrier protein (R04968, EC 2.3.1.179). Catalysed by 3-oxoacyl-[acyl-carrier-protein] synthase II: fabF.
(26) 3-Oxohexadecanoyl-[acp] => (3R)-3-Hydroxypalmitoyl-[acyl-carrier protein]. (3R)-3-Hydroxypalmitoyl-[acyl-carrier protein] + NADP+ <=> 3-Oxohexadecanoyl-[acp] + NADPH + H+ (R04543, EC 1.1.1.100). Catalysed by 3-oxoacyl-[acyl-carrier protein] reductase: fabG.
(27) (3R)-3-Hydroxypalmitoyl-[acyl-carrier protein] => trans-Hexadec-2-enoyl-[acp]. (3R)-3-Hydroxypalmitoyl-[acyl-carrier protein] <=> trans-Hexadec-2-enoyl-[acp] + H2O (R04544, EC 4.2.1.59). Catalysed by 3-hydroxyacyl-[acyl-carrier-protein] dehydratase: fabZ.
(28) trans-Hexadec-2-enoyl-[acp] => Hexadecanoyl-[acp]. Reaction R04969 or R04970.

Further reactions
  Acetyl-CoA => Malonyl-CoA. ATP + Acetyl-CoA + HCO3- <=> ADP + Orthophosphate + Malonyl-CoA (R00742, EC 6.4.1.2). Catalysed by acetyl-CoA carboxylase carboxyl transferase subunit alpha: PXT33_006250; acetyl-CoA carboxylase carboxyl transferase subunit beta: accD (PXT33_006255).
  Malonyl-CoA => Malonyl-[acyl-carrier protein]. Malonyl-CoA + Acyl-carrier protein <=> CoA + Malonyl-[acyl-carrier protein] (R01626, EC 2.3.1.39). Catalysed by [acyl-carrier-protein] S-malonyltransferase: fabD (PXT33_006230).
  Hexadecanoyl-[acp] => 3-Oxostearoyl-[acp]. Hexadecanoyl-[acp] + Malonyl-[acyl-carrier protein] <=> 3-Oxostearoyl-[acp] + Acyl-carrier protein + CO2 (R07762, EC 2.3.1.179). Catalysed by 3-oxoacyl-[acyl-carrier-protein] synthase II: fabF.
  3-Oxostearoyl-[acp] => (3R)-3-Hydroxyoctadecanoyl-[acyl-carrier protein]. 3-Oxostearoyl-[acp] + NADPH + H+ <=> (3R)-3-Hydroxyoctadecanoyl-[acyl-carrier protein] + NADP+ (R07763, EC 1.1.1.100). Catalysed by 3-oxoacyl-[acyl-carrier protein] reductase: fabG.
  (3R)-3-Hydroxyoctadecanoyl-[acyl-carrier protein] => (2E)-Octadecenoyl-[acp]. (3R)-3-Hydroxyoctadecanoyl-[acyl-carrier protein] <=> (2E)-Octadecenoyl-[acp] + H2O (R07764, EC 2.3.1.-, 4.2.1.-). Catalysed by 3-hydroxyacyl-[acyl-carrier-protein] dehydratase: fabZ.

Name of this pathway: Fatty acid metabolism - Faecalibacterium taiwanense
KEGG pathway ftk01212
Class: Pathway map

Modules complete in this genome
  Fatty acid biosynthesis, elongation (M00083)
